Fatty acid elongation in Chlamydia trachomatis serovar E (strain E/11023)
Subsystem of Path2Models BMID000000142764, a genome-scale metabolic model of Chlamydia trachomatis serovar E (strain E/11023). It holds 1 reaction.
The model assigns no subsystems; reactions are grouped by the KEGG pathway of their KEGG reaction, so a group may be only a fragment of its pathway. Arrows are two-way because the pipeline did not curate directions.

reaction | equation | compartment | EC | gene rule | PMID
MNXR1988_i: Palmitoyl-CoA hydrolase | H2O + palmitoyl-CoA <=> H(+) + palmitate + CoA | intracellular | 3.1.2.2, 3.1.2.22 | - | -